Path2Models BMID000000141698: Atrazine degradation
Organism: Haemophilus influenzae F3031
1 reaction and 6 genes.
The model assigns no subsystems; reactions are grouped by the KEGG pathway of their KEGG reaction, so a group may be only a fragment of its pathway. Arrows are two-way because the pipeline did not curate directions.

reaction | equation | compartment | EC | gene rule | PMID
MNXR5297_i: Urea amidohydrolase | 2 H(+) + urea + H2O <-> CO(2) + 2 NH4(+) | intracellular | 3.5.1.5 | HIBPF17880 or HIBPF17890 or HIBPF17900 or MetaCyc_GJN7_1633_MONOMER or MetaCyc_GJN7_1634_MONOMER or MetaCyc_GJN7_1635_MONOMER | -

Genes: HIBPF17880, HIBPF17890, HIBPF17900, MetaCyc_GJN7_1633_MONOMER, MetaCyc_GJN7_1634_MONOMER, MetaCyc_GJN7_1635_MONOMER